BY (cumbof/muODE): gluconeogenesis I
Organism: an organism or community that the file does not name
24 reactions and 18 genes.

- NAD + L-Malate → CO2 + Pyruvate + NADH in the cytosol. (S)-malate:NAD+ oxidoreductase (decarboxylating) (EC 1.1.1.38), encoded by CM170637_1_4825.
- H2O + Pyruvate + ATP → Phosphate + 3 H+ + AMP + Phosphoenolpyruvate in the cytosol. ATP:pyruvate,water phosphotransferase (EC 2.7.9.2), no gene assigned.
- ATP + Oxaloacetate ⇌ CO2 + ADP + Phosphoenolpyruvate in the cytosol. ATP:oxaloacetate carboxy-lyase (transphosphorylating;phosphoenolpyruvate-forming) (EC 4.1.1.49), encoded by CM170637_1_1491.
- 2-Phospho-D-glycerate ⇌ H2O + Phosphoenolpyruvate in the cytosol. 2-phospho-D-glycerate hydro-lyase (phosphoenolpyruvate-forming) (EC 4.2.1.11), encoded by CM170637_1_2558 or CM170637_1_3183.
- NADP + L-Malate → CO2 + Pyruvate + NADPH in the cytosol. (S)-Malate:NADP+ oxidoreductase(oxaloacetate-decarboxylating) (EC 1.1.1.40), encoded by CM170637_1_4825.
- NAD + L-Malate ⇌ H+ + NADH + Oxaloacetate in the cytosol. (S)-malate:NAD+ oxidoreductase (EC 1.1.1.37), encoded by CM170637_1_225.
- H+ + Oxaloacetate → CO2 + Pyruvate in the cytosol. oxaloacetate carboxy-lyase (pyruvate-forming) (EC 1.1.1.40), encoded by CM170637_1_2614 or CM170637_1_4751 or CM170637_1_4825.
- H2O + D-fructose-1,6-bisphosphate → Phosphate + D-fructose-6-phosphate in the cytosol. D-Fructose-1,6-bisphosphate 1-phosphohydrolase (EC 3.1.3.11), encoded by CM170637_1_4212.
- D-glucose-6-phosphate ⇌ D-fructose-6-phosphate in the cytosol. D-glucose-6-phosphate aldose-ketose-isomerase (EC 5.3.1.9), encoded by CM170637_1_1253 or CM170637_1_5020.
- beta-D-Glucose 6-phosphate ⇌ D-fructose-6-phosphate in the cytosol. beta-D-Glucose 6-phosphate ketol-isomerase (EC 5.3.1.9), encoded by CM170637_1_1253 or CM170637_1_5020.
- D-fructose-1,6-bisphosphate ⇌ Glycerone-phosphate + Glyceraldehyde3-phosphate in the cytosol. D-fructose-1,6-bisphosphate D-glyceraldehyde-3-phosphate-lyase (glycerone-phosphate-forming) (EC 4.1.2.13), encoded by CM170637_1_2582 or CM170637_1_2947.
- Glyceraldehyde3-phosphate ⇌ Glycerone-phosphate in the cytosol. D-glyceraldehyde-3-phosphate aldose-ketose-isomerase (EC 5.3.1.1), encoded by CM170637_1_181.
- Sedoheptulose 1,7-bisphosphate ⇌ Glycerone-phosphate + D-Erythrose4-phosphate in the cytosol. Sedoheptulose 1,7-bisphosphate D-glyceraldehyde-3-phosphate-lyase (EC 4.1.2.13), encoded by CM170637_1_2582 or CM170637_1_2947.
- D-fructose-1-phosphate ⇌ Glycerone-phosphate + D-Glyceraldehyde in the cytosol. D-Fructose 1-phosphate D-glyceraldehyde-3-phosphate-lyase (EC 4.1.2.13), encoded by CM170637_1_2582 or CM170637_1_2947.
- 1,6-di-O-phosphonato-beta-D-fructofuranose ⇌ Glycerone-phosphate + Glyceraldehyde3-phosphate in the cytosol. beta-D-fructose-1,6-bisphosphate D-glyceraldehyde-3-phosphate-lyase (glycerone-phosphate-forming) (EC 4.1.2.13), encoded by CM170637_1_2582 or CM170637_1_2947.
- Phosphate + NAD + Glyceraldehyde3-phosphate ⇌ H+ + NADH + 1,3-Bisphospho-D-glycerate in the cytosol. D-Glyceraldehyde-3-phosphate:NAD+ oxidoreductase(phosphorylating) (EC 1.2.1.12), encoded by CM170637_1_2418.
- ATP + 3-Phosphoglycerate ⇌ ADP + 1,3-Bisphospho-D-glycerate in the cytosol. ATP:3-phospho-D-glycerate 1-phosphotransferase (EC 2.7.2.3), encoded by CM170637_1_4709.
- 2-Phospho-D-glycerate ⇌ 3-Phosphoglycerate in the cytosol. 2-Phospho-D-glycerate 2,3-phosphomutase (EC 5.4.2.12), encoded by CM170637_1_1906 or CM170637_1_3471 or CM170637_1_721.
- D-glucose-6-phosphate ⇌ beta-D-Glucose 6-phosphate in the cytosol. alpha-D-Glucose 6-phosphate ketol-isomerase (EC 5.3.1.9), encoded by CM170637_1_1253 or CM170637_1_5020.
- NAD + 3-(3,5-Diiodo-4-hydroxyphenyl)lactate ⇌ H+ + NADH + 3,5-Diiodo-4-hydroxyphenylpyruvate in the cytosol. 3-(3,5-Diiodo-4-hydroxyphenyl)lactate:NAD+ oxidoreductase (EC 1.1.1.37), encoded by CM170637_1_225.
- 3-Phospho-D-erythronate ⇌ H2O + Phosphoenol-4-deoxy-3-tetrulosonate in the cytosol. 3-Phospho-D-erythronate hydro-lyase (EC 4.2.1.11), encoded by CM170637_1_2558 or CM170637_1_3183.
- 6-O-phosphonato-alpha-D-glucopyranose ⇌ 6-O-phosphonato-beta-D-fructofuranose in the cytosol. alpha-D-Glucose 6-phosphate ketol-isomerase (EC 5.3.1.9), encoded by CM170637_1_1253 or CM170637_1_5020.
- H2O + 1,6-di-O-phosphonato-beta-D-fructofuranose → Phosphate + 6-O-phosphonato-beta-D-fructofuranose in the cytosol. beta-D-Fructose 1,6-bisphosphate 1-phosphohydrolase (EC 3.1.3.11), encoded by CM170637_1_4212.
- H2O + 1,6-di-O-phosphonato-beta-D-fructofuranose → Phosphate + D-fructose-6-phosphate in the cytosol. Fructose-bisphosphatase (EC 3.1.3.11), encoded by CM170637_1_4212.